Path2Models BMID000000142092: Ascorbate and aldarate metabolism
Organism: Haloquadratum walsbyi (strain DSM 16854 / JCM 12705 / C23)
2 reactions and 2 genes.
The model assigns no subsystems; reactions are grouped by the KEGG pathway of their KEGG reaction, so a group may be only a fragment of its pathway. Arrows are two-way because the pipeline did not curate directions.

- H2O + UDP-D-glucose(2-) + 2 NAD(+) <-> 3 H(+) + 2 NADH(2-) + UDP-alpha-D-glucuronate(3-) in the intracellular. UDP-glucose:NAD+ 6-oxidoreductase (EC 1.1.1.22), encoded by aglM [Hqrw_3012].
- H2O + L-ascorbate-6-phosphate <-> H(+) + 3-dehydro-L-gulonate 6-phosphate in the intracellular. R07677 (EC 3.1.1.-), encoded by HQRW_RS08485 [Hqrw_2905].

Genes: aglM, HQRW_RS08485